One subsystem of The Consensus Genome-Scale Metabolic Model of Yeast (hongzhonglu/digital_cell_course), a genome-scale metabolic model of Saccharomyces cerevisiae S288C: 8 reactions.

- 1-phosphatidyl-1D-myo-inositol 3,5-bisphosphate (1-16:0, 2-16:1) [vacuolar membrane] ⇌ 1-phosphatidyl-1D-myo-inositol 3,5-bisphosphate (1-16:0, 2-16:1) [cell envelope]. 1-phosphatidyl-1D-myo-inositol 3,5-bisphosphate (1-16:0, 2-16:1) transport, vacuolar membrane-cell envelope, no gene assigned.
- 1-phosphatidyl-1D-myo-inositol 3,5-bisphosphate (1-16:1, 2-16:1) [vacuolar membrane] ⇌ 1-phosphatidyl-1D-myo-inositol 3,5-bisphosphate (1-16:1, 2-16:1) [cell envelope]. 1-phosphatidyl-1D-myo-inositol 3,5-bisphosphate (1-16:1, 2-16:1) transport, vacuolar membrane-cell envelope, no gene assigned.
- 1-phosphatidyl-1D-myo-inositol 3,5-bisphosphate (1-18:0, 2-16:1) [vacuolar membrane] ⇌ 1-phosphatidyl-1D-myo-inositol 3,5-bisphosphate (1-18:0, 2-16:1) [cell envelope]. 1-phosphatidyl-1D-myo-inositol 3,5-bisphosphate (1-18:0, 2-16:1) transport, vacuolar membrane-cell envelope, no gene assigned.
- 1-phosphatidyl-1D-myo-inositol 3,5-bisphosphate (1-18:1, 2-16:1) [vacuolar membrane] ⇌ 1-phosphatidyl-1D-myo-inositol 3,5-bisphosphate (1-18:1, 2-16:1) [cell envelope]. 1-phosphatidyl-1D-myo-inositol 3,5-bisphosphate (1-18:1, 2-16:1) transport, vacuolar membrane-cell envelope, no gene assigned.
- 1-phosphatidyl-1D-myo-inositol 3,5-bisphosphate (1-16:0, 2-18:1) [vacuolar membrane] ⇌ 1-phosphatidyl-1D-myo-inositol 3,5-bisphosphate (1-16:0, 2-18:1) [cell envelope]. 1-phosphatidyl-1D-myo-inositol 3,5-bisphosphate (1-16:0, 2-18:1) transport, vacuolar membrane-cell envelope, no gene assigned.
- 1-phosphatidyl-1D-myo-inositol 3,5-bisphosphate (1-16:1, 2-18:1) [vacuolar membrane] ⇌ 1-phosphatidyl-1D-myo-inositol 3,5-bisphosphate (1-16:1, 2-18:1) [cell envelope]. 1-phosphatidyl-1D-myo-inositol 3,5-bisphosphate (1-16:1, 2-18:1) transport, vacuolar membrane-cell envelope, no gene assigned.
- 1-phosphatidyl-1D-myo-inositol 3,5-bisphosphate (1-18:0, 2-18:1) [vacuolar membrane] ⇌ 1-phosphatidyl-1D-myo-inositol 3,5-bisphosphate (1-18:0, 2-18:1) [cell envelope]. 1-phosphatidyl-1D-myo-inositol 3,5-bisphosphate (1-18:0, 2-18:1) transport, vacuolar membrane-cell envelope, no gene assigned.
- 1-phosphatidyl-1D-myo-inositol 3,5-bisphosphate (1-18:1, 2-18:1) [vacuolar membrane] ⇌ 1-phosphatidyl-1D-myo-inositol 3,5-bisphosphate (1-18:1, 2-18:1) [cell envelope]. 1-phosphatidyl-1D-myo-inositol 3,5-bisphosphate (1-18:1, 2-18:1) transport, vacuolar membrane-cell envelope, no gene assigned.

Subsystem: Transport [vm, ce]